CHOLESTEROL METABOLISM in an organism or community that the file does not name
Subsystem of reduced_model_S5 (LewisLabUCSD/iCHO3K), a genome-scale metabolic model of an organism or community that the file does not name. It holds 190 reactions and 34 genes.

- dimethylallyl diphosphate + isopentenyl diphosphate -> diphosphate + geranyl diphosphate in the cytosol. Dimethylallyltranstransferase (EC 2.5.1.1), encoded by Ggps1.
- isopentenyl diphosphate [cytosol] + geranyl diphosphate [cytosol] <-> diphosphate [mitochondrion] + farnesyl diphosphate [cytosol]. GAUGE-R02003, encoded by Fdps or Ggps1.
- diphosphate + presqualene diphosphate <-> 2 farnesyl diphosphate in the cytosol. Farnesyl-Diphosphate:Farnesyl-Diphosphate Farnesyltransferase, encoded by Fdft1.
- dimethylallyl diphosphate + farnesyl diphosphate <-> diphosphate + trans,trans,cis-geranyl-geranyl-pp in the cytosol. RE3372, no gene assigned.
- isopentenyl diphosphate + farnesyl diphosphate -> diphosphate + trans,trans,cis-geranyl-geranyl-pp in the cytosol. farnesyltranstransferase (EC 2.5.1.29), encoded by Ggps1.
- isopentenyl diphosphate + geranyl diphosphate -> diphosphate + farnesyl diphosphate in the cytosol. Geranyltranstransferase (EC 2.5.1.10), encoded by Ggps1.
- 2 H+ + 2 NADPH + hydroxymethylglutaryl coa c27h39n7o20p3s -> CoA + 2 NADP+ + (r)-mevalonate; 3,5-dihydroxy-3-methylvaleric acid in the peroxisome. Hydroxymethylglutaryl CoA reductase (ir) (EC 1.1.1.34), encoded by Hmgcr.
- atp c10h12n5o13p3 + (r)-mevalonate; 3,5-dihydroxy-3-methylvaleric acid -> H+ + adp c10h12n5o10p2 + r 5 phosphomevalonate c6h10o7p in the peroxisome. mevalonate kinase (atp) (EC 2.7.1.36), encoded by Mvk.
- atp c10h12n5o13p3 + r 5 phosphomevalonate c6h10o7p -> r 5 diphosphomevalonate c6h10o10p2 + adp c10h12n5o10p2 in the peroxisome. phosphomevalonate kinase (EC 2.7.4.2), encoded by Pmvk.
- r 5 diphosphomevalonate c6h10o10p2 + atp c10h12n5o13p3 -> co2 + isopentenyl diphosphate + adp c10h12n5o10p2 + phosphate in the peroxisome. diphosphomevalonate decarboxylase (EC 4.1.1.33), encoded by Mvd.
- dimethylallyl diphosphate + isopentenyl diphosphate -> geranyl diphosphate + diphosphate in the peroxisome. dimethylallyltranstransferase (EC 2.5.1.1), encoded by Fdps.
- isopentenyl diphosphate + geranyl diphosphate -> diphosphate + farnesyl diphosphate in the peroxisome. geranyltranstransferase (EC 2.5.1.10), encoded by Fdps.
- isopentenyl diphosphate <-> dimethylallyl diphosphate in the peroxisome. isopentenyl-diphosphate D-isomerase (EC 5.3.3.2), encoded by Idi1 or Idi2.
- h2o + acetyl-coa + acetoacetyl-coa -> H+ + CoA + hydroxymethylglutaryl coa c27h39n7o20p3s in the cytosol. Hydroxymethylglutaryl CoA synthase (ir), encoded by Hmgcs1.
- 2 NADP+ + CoA + (r)-mevalonate; 3,5-dihydroxy-3-methylvaleric acid <-> 2 H+ + 2 NADPH + hydroxymethylglutaryl coa c27h39n7o20p3s in the cytosol. (R)-Mevalonate:NADP+ Oxidoreductase (Coa Acylating), encoded by Hmgcr.
- hydroxymethylglutaryl coa c27h39n7o20p3s -> acetyl-coa + acetoacetate in the peroxisome. hydroxymethylglutaryl-CoA lyase (EC 4.1.3.4), encoded by Hmgcl.
- 2 acetyl-coa -> CoA + acetoacetyl-coa in the peroxisome. acetyl-CoA C-acetyltransferase, mitochondrial (EC 2.3.1.9), encoded by Acat1.
- H+ + CoA + hydroxymethylglutaryl coa c27h39n7o20p3s <-> h2o + acetyl-coa + acetoacetyl-coa in the peroxisome. (S)-3-Hydroxy-3-methylglutaryl-CoA acetoacetyl-CoA-lyase (CoA-acetylating) Synthesis and degradation of ketone bodies / Valine, leucine and isoleucine degradation / Butanoate metabolism EC:2.3.3.10, encoded by Hmgcs1.
- H+ + NADPH + presqualene diphosphate -> diphosphate + NADP+ + squalene in the cytosol. Presqualene-Diphosphate Diphosphate-Lyase (Reducing, Squalene-Forming), encoded by Fdft1.
- H+ + o2 + NADPH + squalene -> h2o + NADP+ + squalene 2,3-epoxide in the cytosol. Squalene, NADPH:Oxygen Oxidoreductase (2, 3-Epoxidizing), encoded by Sqle.
- squalene 2,3-epoxide -> lanosterol in the cytosol. (S)-2, 3-Epoxysqualene Mutase (Cyclizing, Lanosterol-Forming), encoded by Lss.
- H+ + o2 + NADPH + lanosterol -> h2o + NADP+ + 4,4-dimethyl-14alpha-hydroxymethyl-5alpha-cholesta-8,24-dien-3beta-ol in the cytosol. Sterol 14Alpha-Demethylase, encoded by LOC100762189.
- H+ + o2 + NADPH + 4,4-dimethyl-14alpha-hydroxymethyl-5alpha-cholesta-8,24-dien-3beta-ol -> 2 h2o + NADP+ + 4,4-dimethyl-14alpha-formyl-5alpha-cholesta-8,24-dien-3beta-ol in the cytosol. Sterol 14Alpha-Demethylase, encoded by LOC100762189.
- o2 + NADPH + 4,4-dimethyl-14alpha-formyl-5alpha-cholesta-8,24-dien-3beta-ol -> h2o + formate + NADP+ + 4,4-dimethyl-5alpha-cholesta-8,14,24-trien-3beta-ol in the cytosol. Sterol 14Alpha-Demethylase, encoded by LOC100762189.
- H+ + NADPH + 4,4-dimethyl-5alpha-cholesta-8,14,24-trien-3beta-ol -> NADP+ + 14-demethyllanosterol in the cytosol. 4, 4-Dimethyl-5A-Cholesta-8, 24-Dien-3B-Ol:NADP+ D14-Oxidoreductase, encoded by Lbr or Tm7sf2.
- H+ + o2 + NADPH + 14-demethyllanosterol -> h2o + NADP+ + 4'-hydroxymethyl-4'-methyl-5'-cholesta-8,24-dien-3'-ol in the cytosol. Methylsterol Monooxygenase, encoded by Msmo1 or Faxdc2.
- H+ + o2 + NADPH + 4'-hydroxymethyl-4'-methyl-5'-cholesta-8,24-dien-3'-ol -> 2 h2o + NADP+ + 4'-formyl-4'-methyl-5'-cholesta-8,24-dien-3'-ol in the cytosol. Methylsterol Monooxygenase, encoded by Msmo1 or Faxdc2.
- H+ + o2 + NADPH + 4'-formyl-4'-methyl-5'-cholesta-8,24-dien-3'-ol -> h2o + NADP+ + 4alpha-methylzymosterol-4-carboxylate in the cytosol. Methylsterol Monooxygenase, encoded by Msmo1 or Faxdc2.
- NADP+ + 4alpha-methylzymosterol-4-carboxylate -> H+ + co2 + NADPH + 3-keto-4-methylzymosterol in the cytosol. 3Beta-Hydroxysteroid-4Alpha-Carboxylate 3-Dehydrogenase (Decarboxylating), encoded by Nsdhl.
- H+ + NADPH + 3-keto-4-methylzymosterol <-> NADP+ + 4alpha-methylzymosterol in the cytosol. 3Beta-Hydroxysteroid 3-Dehydrogenase, encoded by Hsd17b7.
- H+ + o2 + NADPH + 4alpha-methylzymosterol -> h2o + NADP+ + 4'-hydroxymethyl-5'-cholesta-8,24-dien-3'-ol in the cytosol. Methylsterol Monooxygenase, encoded by Msmo1 or Faxdc2.
- H+ + o2 + NADPH + 4'-hydroxymethyl-5'-cholesta-8,24-dien-3'-ol -> 2 h2o + NADP+ + 4'-formyl-5'-cholesta-8,24-dien-3'-ol in the cytosol. Methylsterol Monooxygenase, encoded by Msmo1 or Faxdc2.
- H+ + o2 + NADPH + 4'-formyl-5'-cholesta-8,24-dien-3'-ol -> h2o + NADP+ + 4'-carboxy-5'-cholesta-8,24-dien-3'-ol in the cytosol. Methylsterol Monooxygenase, encoded by Msmo1 or Faxdc2.
- NADP+ + 4'-carboxy-5'-cholesta-8,24-dien-3'-ol -> H+ + co2 + NADPH + 5alpha-Cholesta-8,24-dien-3-one in the cytosol. 3Beta-Hydroxysteroid-4Alpha-Carboxylate 3-Dehydrogenase (Decarboxylating), encoded by Nsdhl.
- H+ + NADPH + 5alpha-Cholesta-8,24-dien-3-one -> NADP+ + zymosterol c27h44o in the cytosol. 3Beta-Hydroxysteroid 3-Dehydrogenase, encoded by Hsd17b7.
- zymosterol c27h44o -> 5alpha-cholesta-7,24-dien-3beta-ol in the cytosol. Cholestenol Delta-Isomerase, encoded by Ebp.
- H+ + o2 + NADPH + 5alpha-cholesta-7,24-dien-3beta-ol -> 2 h2o + NADP+ + 7-dehydrodesmosterol in the cytosol. HMR 1516, encoded by Sc5d.
- H+ + NADPH + 7-dehydrodesmosterol <-> NADP+ + cholesta-5,7-dien-3beta-ol in the cytosol. GapFill-R07507, encoded by Dhcr24.
- H+ + NADPH + cholesta-5,7-dien-3beta-ol -> NADP+ + chsterol c in the cytosol. Cholesterol:NADP+ Delta7-Oxidoreductase, encoded by Dhcr7.
- chsterol c + rtotalcoa c -> CoA + cholesterol ester in the cytosol. esterification of cholesterol to cholesterol ester within enterocytes, encoded by Soat1 or Soat2.
- chsterol c + R group 1 Coenzyme A -> CoA + cholesterol ester in the cytosol. sterol O-acyltransferase (acyl-Coenzyme A: cholesterol acyltransferase) 1, encoded by Soat1 or Soat2.
- chsterol c + r group 2 coenzyme a -> CoA + cholesterol ester in the cytosol. sterol O-acyltransferase (acyl-Coenzyme A: cholesterol acyltransferase) 1, encoded by Soat1 or Soat2.
- H+ + NADPH + 7-dehydrodesmosterol <-> NADP+ + desmosterol; 3beta-cholesta-5,24-dien-3-ol in the cytosol. RE2410 (EC 1.3.1.21), no gene assigned.
- H+ + NADPH + desmosterol; 3beta-cholesta-5,24-dien-3-ol -> NADP+ + chsterol c in the cytosol. Cholesterol:NADP+ Delta24-Oxidoreductase, encoded by Dhcr24.
- NAD+ + 4alpha-methylzymosterol-4-carboxylate -> H+ + NADH + co2 + 3-keto-4-methylzymosterol in the cytosol. 3Beta-Hydroxysteroid-4Alpha-Carboxylate 3-Dehydrogenase (Decarboxylating), encoded by Nsdhl.
- 2 H+ + 3 o2 + 3 NADPH + lanosterol -> 4 h2o + formate + 3 NADP+ + 4,4-dimethyl-5alpha-cholesta-8,14,24-trien-3beta-ol in the cytosol. Cytochrome P450 Lanosterol 14-Alpha-Demethylase (NADP), encoded by LOC100762189.
- H+ + NADPH + lanosterol <-> NADP+ + 24,25-dihydrolanosterol in the cytosol. RE2407C, no gene assigned.
- H+ + o2 + NADPH + 24,25-dihydrolanosterol -> h2o + NADP+ + 4,4-dimethyl-14alpha-hydroxymethyl-5alpha-cholest-8-en-3beta-ol in the cytosol. Sterol 14Alpha-Demethylase, encoded by LOC100762189.
- H+ + o2 + NADPH + 4,4-dimethyl-14alpha-hydroxymethyl-5alpha-cholest-8-en-3beta-ol -> 2 h2o + NADP+ + 4,4-dimethyl-14alpha-formyl-5alpha-cholest-8-en-3beta-ol in the cytosol. Sterol 14Alpha-Demethylase, encoded by LOC100762189.
- o2 + NADPH + 4,4-dimethyl-14alpha-formyl-5alpha-cholest-8-en-3beta-ol -> h2o + formate + NADP+ + 4,4-dimethyl-5alpha-cholesta-8,14-dien-3beta-ol in the cytosol. Sterol 14Alpha-Demethylase, encoded by LOC100762189.
- H+ + NADPH + 4,4-dimethyl-5alpha-cholesta-8,14-dien-3beta-ol -> NADP+ + 4,4-dimethylcholesta-8(9)-en-3beta-ol in the cytosol. Delta14-Sterol Reductase, encoded by Lbr or Tm7sf2.
- H+ + o2 + NADPH + 4,4-dimethylcholesta-8(9)-en-3beta-ol -> h2o + NADP+ + 4'-hydroxymethyl-4'-methyl-5'-cholesta-8-en-3'-ol in the cytosol. Methylsterol Monooxygenase, encoded by Msmo1 or Faxdc2.
- H+ + o2 + NADPH + 4'-hydroxymethyl-4'-methyl-5'-cholesta-8-en-3'-ol -> 2 h2o + NADP+ + 4'-formyl-4'-methyl-5'-cholesta-8-en-3'-ol in the cytosol. Methylsterol Monooxygenase, encoded by Msmo1 or Faxdc2.
- H+ + o2 + NADPH + 4'-formyl-4'-methyl-5'-cholesta-8-en-3'-ol -> h2o + NADP+ + 4'-carboxy-4'-methyl-5'-cholesta-8-en-3'-ol in the cytosol. Methylsterol Monooxygenase, encoded by Msmo1 or Faxdc2.
- NADP+ + 4'-carboxy-4'-methyl-5'-cholesta-8-en-3'-ol -> H+ + co2 + NADPH + 4'-methyl-5'-cholesta-8-en-3-one in the cytosol. 3Beta-Hydroxysteroid-4Alpha-Carboxylate 3-Dehydrogenase (Decarboxylating), encoded by Nsdhl.
- H+ + NADPH + 4'-methyl-5'-cholesta-8-en-3-one -> NADP+ + 4'-methyl-cholesta-8-enol in the cytosol. 3Beta-Hydroxysteroid 3-Dehydrogenase, encoded by Hsd17b7.
- H+ + o2 + NADPH + 4'-methyl-cholesta-8-enol -> h2o + NADP+ + 4alpha-hydroxymethyl-5alpha-cholesta-8-en-3beta-ol in the cytosol. Methylsterol Monooxygenase, encoded by Msmo1 or Faxdc2.
- H+ + o2 + NADPH + 4alpha-hydroxymethyl-5alpha-cholesta-8-en-3beta-ol -> 2 h2o + NADP+ + 4alpha-formyl-5alpha-cholesta-8-en-3beta-ol in the cytosol. Methylsterol Monooxygenase, encoded by Msmo1 or Faxdc2.
- H+ + o2 + NADPH + 4alpha-formyl-5alpha-cholesta-8-en-3beta-ol -> h2o + NADP+ + 4'-carboxy-5'-cholesta-8-en-3'-ol in the cytosol. Methylsterol Monooxygenase, encoded by Msmo1 or Faxdc2.
- NADP+ + 4'-carboxy-5'-cholesta-8-en-3'-ol -> H+ + co2 + NADPH + 5alpha-cholest-8-en-3-one in the cytosol. 3Beta-Hydroxysteroid-4Alpha-Carboxylate 3-Dehydrogenase (Decarboxylating), encoded by Nsdhl.
- H+ + NADPH + 5alpha-cholest-8-en-3-one -> NADP+ + 5alpha-cholest-8-en-3beta-ol in the cytosol. 3Beta-Hydroxysteroid 3-Dehydrogenase, encoded by Hsd17b7.
- 5alpha-cholest-8-en-3beta-ol <-> 5alpha-cholest-7-en-3beta-ol in the cytosol. RE3136, encoded by Ebp.
- H+ + NADH + o2 + 5alpha-cholest-7-en-3beta-ol -> 2 h2o + NAD+ + cholesta-5,7-dien-3beta-ol in the cytosol. HMR 1557, encoded by Sc5d.
- chsterol c + phosphatidylcholine -> lysophosphatidylcholine + cholesterol ester in the extracellular space. Lecithin-cholesterol acyltransferase, encoded by Lcat.
- H+ + o2 + NADPH + chsterol c -> h2o + NADP+ + 20-hydroxycholesterol in the mitochondrion. cholesterol monooxygenase (EC 1.14.15.6), no gene assigned.
- H+ + NADPH + 2 farnesyl diphosphate -> NADP+ + 2 diphosphate + squalene c30h50 in the endoplasmic reticulum. Squalene synthase (EC 2.5.1.21), encoded by Fdft1.
- H+ + NADPH + presqualene diphosphate <-> NADP+ + diphosphate + squalene c30h50 in the endoplasmic reticulum. Presqualene Diphosphate:Farnesyl-Diphosphate Farnesyltransferase, encoded by Fdft1.
- o2 + H+ + NADPH + squalene c30h50 -> h2o + NADP+ + s squalene 2 3 epoxide c30h50o in the endoplasmic reticulum. Squalene epoxidase, endoplasmic reticular (NADP) (EC 1.14.13.132, 1.14.14.17, 1.14.99.7), encoded by Sqle.
- s squalene 2 3 epoxide c30h50o -> lanosterol c30h50o in the endoplasmic reticulum. lanosterol synthase (EC 5.4.99.7), encoded by Lss.
- 3 o2 + 2 H+ + 3 NADPH + lanosterol c30h50o -> 4 h2o + 3 NADP+ + 4 4 dimethylcholesta 8 14 24 trienol c29h46o + formate in the endoplasmic reticulum. cytochrome P450 lanosterol 14-alpha-demethylase, encoded by LOC100762189.
- H+ + NADPH + 4 4 dimethylcholesta 8 14 24 trienol c29h46o <-> NADP+ + 4 4 dimethylzymosterol c29h48o in the endoplasmic reticulum. C-14 sterol reductase, encoded by Tm7sf2.
- 3 o2 + 3 H+ + 3 NADPH + 4 4 dimethylzymosterol c29h48o -> 4 h2o + 3 NADP+ + 4 methylzymosterol intermediate 1 c29h46o3 in the endoplasmic reticulum. C-4 sterol methyl oxidase (4,4-dimethylzymosterol), encoded by Msmo1 or Faxdc2.
- NADP+ + 4 methylzymosterol intermediate 1 c29h46o3 <-> co2 + H+ + NADPH + 4 methylzymosterol intermediate 2 c28h44o in the endoplasmic reticulum. C-3 sterol dehydrogenase (4-methylzymosterol), encoded by Nsdhl or LOC100768776.
- o2 + NADP+ + 4 methylzymosterol intermediate 2 c28h44o -> co2 + H+ + NADPH + 5alpha-Cholesta-8,24-dien-3-one in the endoplasmic reticulum. C-4 methyl sterol oxidase, encoded by Nsdhl.
- H+ + NADPH + 5alpha-Cholesta-8,24-dien-3-one -> NADP+ + zymosterol c27h44o in the endoplasmic reticulum. C-3 sterol keto reductase (zymosterol), encoded by Hsd17b7.
- zymosterol c27h44o + FADH2 -> FAD + 5alpha-cholest-8-en-3beta-ol in the endoplasmic reticulum. 24-dehydrocholesterol reductase [Precursor], encoded by Dhcr24.
- 5alpha-cholest-8-en-3beta-ol <-> 5alpha-cholest-7-en-3beta-ol in the endoplasmic reticulum. 3-beta-hydroxysteroid-delta(8),delta(7)-isomerase (EC 5.3.3.5), encoded by Ebp.
- o2 + H+ + NADPH + 5alpha-cholest-7-en-3beta-ol -> 2 h2o + NADP+ + cholesta-5,7-dien-3beta-ol in the endoplasmic reticulum. Lathosterol oxidase (EC 1.14.21.6), encoded by Sc5d or Cyp7a1.
- H+ + NADPH + cholesta-5,7-dien-3beta-ol -> NADP+ + chsterol c in the endoplasmic reticulum. 7-dehydrocholesterol reductase (EC 1.3.1.21), encoded by Dhcr7.
- chsterol c + lauroyl coenzyme a -> CoA + cholest-5-en-3beta-yl dodecanoate in the endoplasmic reticulum. Acyl Coenzyme A:Cholesterol O-Acyltransferase, encoded by Soat1 or Soat2.
- h2o + cholest-5-en-3beta-yl dodecanoate -> H+ + chsterol c + dodecanoic acid in the endoplasmic reticulum. Steryl-Ester Acylhydrolase, encoded by Lipa or Cel.
- chsterol c + tridecanoyl coenzyme a -> CoA + cholesterol-ester-tridec in the endoplasmic reticulum. Acyl Coenzyme A:Cholesterol O-Acyltransferase, encoded by Soat1 or Soat2.
- h2o + cholesterol-ester-tridec -> H+ + chsterol c + tridecanoic acid in the endoplasmic reticulum. Steryl-Ester Acylhydrolase, encoded by Lipa or Cel.
- chsterol c + myristoyl coenzyme a -> CoA + cholest-5-en-3beta-yl tetradecanoate in the endoplasmic reticulum. Acyl Coenzyme A:Cholesterol O-Acyltransferase, encoded by Soat1 or Soat2.
- h2o + cholest-5-en-3beta-yl tetradecanoate -> H+ + chsterol c + tetradecanoic acid in the endoplasmic reticulum. Steryl-Ester Acylhydrolase, encoded by Lipa or Cel.
- chsterol c + 9e-tetradecenoyl coenzyme a -> CoA + cholest-5-en-3b-yl (9z-tetradecenoate) in the endoplasmic reticulum. Acyl Coenzyme A:Cholesterol O-Acyltransferase, encoded by Soat1 or Soat2.
- h2o + cholest-5-en-3b-yl (9z-tetradecenoate) -> H+ + chsterol c + 9e-tetradecenoic acid (n-c14:1) in the endoplasmic reticulum. Steryl-Ester Acylhydrolase, encoded by Lipa or Cel.
- chsterol c + cis-7-tetradecenoyl-CoA -> CoA + cholesterol-ester-7-tetrade in the endoplasmic reticulum. Acyl Coenzyme A:Cholesterol O-Acyltransferase, encoded by Soat1 or Soat2.
- h2o + cholesterol-ester-7-tetrade -> H+ + chsterol c + 7z-tetradecenoic acid in the endoplasmic reticulum. Steryl-Ester Acylhydrolase, encoded by Lipa or Cel.
- chsterol c + (5Z)-tetradecenoyl-CoA(4-) -> CoA + cholesterol-ester-5-tetra in the endoplasmic reticulum. Acyl Coenzyme A:Cholesterol O-Acyltransferase, encoded by Soat1 or Soat2.
- h2o + cholesterol-ester-5-tetra -> H+ + chsterol c + 5z-tetradecenoic acid in the endoplasmic reticulum. Steryl-Ester Acylhydrolase, encoded by Lipa or Cel.
- chsterol c + pentadecanoyl coenzyme a -> CoA + cholest-5-en-3b-yl (pentadecanoate) in the endoplasmic reticulum. Acyl Coenzyme A:Cholesterol O-Acyltransferase, encoded by Soat1 or Soat2.
- h2o + cholest-5-en-3b-yl (pentadecanoate) -> H+ + chsterol c + pentadecanoic acid in the endoplasmic reticulum. Steryl-Ester Acylhydrolase, encoded by Lipa or Cel.
- chsterol c + 7z-hexadecenoyl coenzyme a -> CoA + cholesterol-ester-7-hexa in the endoplasmic reticulum. Acyl Coenzyme A:Cholesterol O-Acyltransferase, encoded by Soat1 or Soat2.
- h2o + cholesterol-ester-7-hexa -> H+ + chsterol c + 7z-hexadecenoic acid in the endoplasmic reticulum. Steryl-Ester Acylhydrolase, encoded by Lipa or Cel.
- chsterol c + heptadecanoyl coenzyme a -> CoA + cholest-5-en-3b-yl (heptadecanoate) in the endoplasmic reticulum. Acyl Coenzyme A:Cholesterol O-Acyltransferase, encoded by Soat1 or Soat2.
- h2o + cholest-5-en-3b-yl (heptadecanoate) -> H+ + chsterol c + margaric acid in the endoplasmic reticulum. Steryl-Ester Acylhydrolase, encoded by Lipa or Cel.
- chsterol c + 10z-heptadecenoyl coenzyme a -> CoA + cholest-5-en-3b-yl (9z-heptadecenoate) in the endoplasmic reticulum. Acyl Coenzyme A:Cholesterol O-Acyltransferase, encoded by Soat1 or Soat2.
- h2o + cholest-5-en-3b-yl (9z-heptadecenoate) -> H+ + chsterol c + 10z-heptadecenoic acid in the endoplasmic reticulum. Steryl-Ester Acylhydrolase, encoded by Lipa or Cel.
- chsterol c + 9z-heptadecenoyl coenzyme a -> CoA + cholesterol-ester-9-heptade in the endoplasmic reticulum. Acyl Coenzyme A:Cholesterol O-Acyltransferase, encoded by Soat1 or Soat2.
- h2o + cholesterol-ester-9-heptade -> H+ + chsterol c + 9z-heptadecenoic acid in the endoplasmic reticulum. Steryl-Ester Acylhydrolase, encoded by Lipa or Cel.
- chsterol c + 13z-octadecenoyl coenzyme a -> CoA + cholesterol-ester-13-octade in the endoplasmic reticulum. Acyl Coenzyme A:Cholesterol O-Acyltransferase, encoded by Soat1 or Soat2.
- h2o + cholesterol-ester-13-octade -> H+ + chsterol c + 13z-octadecenoic acid in the endoplasmic reticulum. Steryl-Ester Acylhydrolase, encoded by Lipa or Cel.
- chsterol c + cis-vaccenoyl CoA -> CoA + cholesterol-ester-cis-vac in the endoplasmic reticulum. Acyl Coenzyme A:Cholesterol O-Acyltransferase, encoded by Soat1 or Soat2.
- h2o + cholesterol-ester-cis-vac -> H+ + chsterol c + vaccenic acid in the endoplasmic reticulum. Steryl-Ester Acylhydrolase, encoded by Lipa or Cel.
- chsterol c + 9e-octadecenoic acid -> CoA + cholesterol-ester-9-octa in the endoplasmic reticulum. Acyl Coenzyme A:Cholesterol O-Acyltransferase, encoded by Soat1 or Soat2.
- h2o + cholesterol-ester-9-octa -> H+ + chsterol c + elaidic acid in the endoplasmic reticulum. Steryl-Ester Acylhydrolase, encoded by Lipa or Cel.
- chsterol c + 6Z,9Z-octadecadienoyl-CoA -> CoA + cholesterol-ester-6,9-octa in the endoplasmic reticulum. Acyl Coenzyme A:Cholesterol O-Acyltransferase, encoded by Soat1 or Soat2.
- h2o + cholesterol-ester-6,9-octa -> H+ + chsterol c + linoelaidic acid (all trans c18:2) in the endoplasmic reticulum. Steryl-Ester Acylhydrolase, encoded by Lipa or Cel.
- chsterol c + nonadecanoyl coenzyme a -> CoA + cholest-5-en-3beta-yl nonadecanoate in the endoplasmic reticulum. Acyl Coenzyme A:Cholesterol O-Acyltransferase, encoded by Soat1 or Soat2.
- h2o + cholest-5-en-3beta-yl nonadecanoate -> H+ + chsterol c + nonadecanoic acid in the endoplasmic reticulum. Steryl-Ester Acylhydrolase, encoded by Lipa or Cel.
- chsterol c + arachidyl coenzyme a -> CoA + cholest-5-en-3beta-yl eicosanoate in the endoplasmic reticulum. Acyl Coenzyme A:Cholesterol O-Acyltransferase, encoded by Soat1 or Soat2.
- h2o + cholest-5-en-3beta-yl eicosanoate -> H+ + chsterol c + arachidic acid in the endoplasmic reticulum. Steryl-Ester Acylhydrolase, encoded by Lipa or Cel.
- chsterol c + 13z-eicosenoyl coenzyme a -> CoA + cholesterol-ester-13-eicose in the endoplasmic reticulum. Acyl Coenzyme A:Cholesterol O-Acyltransferase, encoded by Soat1 or Soat2.
- h2o + cholesterol-ester-13-eicose -> H+ + chsterol c + 13z-eicosenoic acid in the endoplasmic reticulum. Steryl-Ester Acylhydrolase, encoded by Lipa or Cel.
- chsterol c + 11-cis-eicosenoyl-coa -> CoA + cholest-5-en-3beta-yl (11z-eicosenoate) in the endoplasmic reticulum. Acyl Coenzyme A:Cholesterol O-Acyltransferase, encoded by Soat1 or Soat2.
- h2o + cholest-5-en-3beta-yl (11z-eicosenoate) -> H+ + chsterol c + 11-cis-eicosenoate in the endoplasmic reticulum. Steryl-Ester Acylhydrolase, encoded by Lipa or Cel.
- chsterol c + 9z-eicosenoyl coenzyme a -> CoA + cholesterol-ester-9-eicose in the endoplasmic reticulum. Acyl Coenzyme A:Cholesterol O-Acyltransferase, encoded by Soat1 or Soat2.
- h2o + cholesterol-ester-9-eicose -> H+ + chsterol c + 9z-eicosenoic acid in the endoplasmic reticulum. Steryl-Ester Acylhydrolase, encoded by Lipa or Cel.
- chsterol c + 8z,11z-eicosadienoyl coenzyme a -> CoA + cholesterol-ester-8,11-eico in the endoplasmic reticulum. Acyl Coenzyme A:Cholesterol O-Acyltransferase, encoded by Soat1 or Soat2.
- h2o + cholesterol-ester-8,11-eico -> H+ + chsterol c + 8z,11z-eicosadienoic acid in the endoplasmic reticulum. Steryl-Ester Acylhydrolase, encoded by Lipa or Cel.
- chsterol c + 5z,8z,11z-eicosatrienoyl coenzyme a -> CoA + cholesterol-ester-5,8,11-eico in the endoplasmic reticulum. Acyl Coenzyme A:Cholesterol O-Acyltransferase, encoded by Soat1 or Soat2.
- h2o + cholesterol-ester-5,8,11-eico -> chsterol c + 5z,8z,11z-eicosatrienoic acid in the endoplasmic reticulum. Steryl-Ester Acylhydrolase, encoded by Lipa or Cel.
- chsterol c + heneicosanoyl coenzyme a -> CoA + cholesterol-ester-heneico in the endoplasmic reticulum. Acyl Coenzyme A:Cholesterol O-Acyltransferase, encoded by Soat1 or Soat2.
- h2o + cholesterol-ester-heneico -> H+ + chsterol c + heneicosanoic acid in the endoplasmic reticulum. Steryl-Ester Acylhydrolase, encoded by Lipa or Cel.
- chsterol c + docosanoyl coenzyme a -> CoA + cholest-5-en-3beta-yl docosanoate in the endoplasmic reticulum. Acyl Coenzyme A:Cholesterol O-Acyltransferase, encoded by Soat1 or Soat2.
- h2o + cholest-5-en-3beta-yl docosanoate -> H+ + chsterol c + docosanoic acid in the endoplasmic reticulum. Steryl-Ester Acylhydrolase, encoded by Lipa or Cel.
- chsterol c + Docosenoyl-CoA -> CoA + cholest-5-en-3b-yl (13z-docosenoate) in the endoplasmic reticulum. Acyl Coenzyme A:Cholesterol O-Acyltransferase, encoded by Soat1 or Soat2.
- h2o + cholest-5-en-3b-yl (13z-docosenoate) -> H+ + chsterol c + 13-docosenoate in the endoplasmic reticulum. Steryl-Ester Acylhydrolase, encoded by Lipa or Cel.
- chsterol c + 11z-docosenoyl coenzyme a -> CoA + cholesterol-ester-11-docose in the endoplasmic reticulum. Acyl Coenzyme A:Cholesterol O-Acyltransferase, encoded by Soat1 or Soat2.
- h2o + cholesterol-ester-11-docose -> H+ + chsterol c + 11z-docosenoic acid in the endoplasmic reticulum. Steryl-Ester Acylhydrolase, encoded by Lipa or Cel.
- chsterol c + tricosanoyl coenzyme a -> CoA + cholesterol-ester-trico in the endoplasmic reticulum. Acyl Coenzyme A:Cholesterol O-Acyltransferase, encoded by Soat1 or Soat2.
- h2o + cholesterol-ester-trico -> H+ + chsterol c + tricosanoic acid in the endoplasmic reticulum. Steryl-Ester Acylhydrolase, encoded by Lipa or Cel.
- chsterol c + Lignoceroyl coenzyme A -> CoA + cholesterol-ester-tetraco in the endoplasmic reticulum. Acyl Coenzyme A:Cholesterol O-Acyltransferase, encoded by Soat1 or Soat2.
- h2o + cholesterol-ester-tetraco -> H+ + chsterol c + lignocerate in the endoplasmic reticulum. Steryl-Ester Acylhydrolase, encoded by Lipa or Cel.
- chsterol c + nervonyl coenzyme a -> CoA + cholest-5-en-3beta-yl (15z-tetracosenoate) in the endoplasmic reticulum. Acyl Coenzyme A:Cholesterol O-Acyltransferase, encoded by Soat1 or Soat2.
- h2o + cholest-5-en-3beta-yl (15z-tetracosenoate) -> H+ + chsterol c + nervonic acid in the endoplasmic reticulum. Steryl-Ester Acylhydrolase, encoded by Lipa or Cel.
- chsterol c + hexacosanoyl coa n c260coa c47h82n7o17p3s -> CoA + cholesterol-ester-hexacosa in the endoplasmic reticulum. Acyl Coenzyme A:Cholesterol O-Acyltransferase, encoded by Soat1 or Soat2.
- h2o + cholesterol-ester-hexacosa -> H+ + chsterol c + Hexacosanoic acid in the endoplasmic reticulum. Steryl-Ester Acylhydrolase, encoded by Lipa or Cel.
- chsterol c + 17z-hexacosenoyl coenzyme a -> CoA + cholesterol-ester-hexecose in the endoplasmic reticulum. Acyl Coenzyme A:Cholesterol O-Acyltransferase, encoded by Soat1 or Soat2.
- h2o + cholesterol-ester-hexecose -> H+ + chsterol c + 17z-hexacosenoic acid in the endoplasmic reticulum. Steryl-Ester Acylhydrolase, encoded by Lipa or Cel.
- chsterol c + stearidonyl coenzyme a -> CoA + cholesterol-ester-6,9,12,15-octa in the endoplasmic reticulum. Acyl Coenzyme A:Cholesterol O-Acyltransferase, encoded by Soat1 or Soat2.
- h2o + cholesterol-ester-6,9,12,15-octa -> H+ + chsterol c + stearidonic acid c18:4, n-3 in the endoplasmic reticulum. Steryl-Ester Acylhydrolase, encoded by Lipa or Cel.
- chsterol c + eicosatetranoyl coenzyme a -> CoA + cholesterol-ester-8,11,14,17-eico in the endoplasmic reticulum. Acyl Coenzyme A:Cholesterol O-Acyltransferase, encoded by Soat1 or Soat2.
- h2o + cholesterol-ester-8,11,14,17-eico -> H+ + chsterol c + omega-3-arachidonic acid in the endoplasmic reticulum. Steryl-Ester Acylhydrolase, encoded by Lipa or Cel.
- chsterol c + timnodonyl coenzyme a -> CoA + Cholest-5-En-3Beta-Yl (5Z,8Z,11Z,14Z,17Z-Eicosapentaenoate) in the endoplasmic reticulum. Acyl Coenzyme A:Cholesterol O-Acyltransferase, encoded by Soat1 or Soat2.
- h2o + Cholest-5-En-3Beta-Yl (5Z,8Z,11Z,14Z,17Z-Eicosapentaenoate) -> H+ + chsterol c + 5,8,11,14,17-eicosapentenoic acid in the endoplasmic reticulum. Steryl-Ester Acylhydrolase, encoded by Lipa or Cel.
- chsterol c + clupanodonyl coa -> CoA + cholest-5-en-3beta-yl (7z,10z,13z,16z,19z-docosapentaenoate) in the endoplasmic reticulum. Acyl Coenzyme A:Cholesterol O-Acyltransferase, encoded by Soat1 or Soat2.
- h2o + cholest-5-en-3beta-yl (7z,10z,13z,16z,19z-docosapentaenoate) -> H+ + chsterol c + docosapentaenoic acid in the endoplasmic reticulum. Steryl-Ester Acylhydrolase, encoded by Lipa or Cel.
- chsterol c + tetracosapentaenoyl coenzyme a, n-3 -> CoA + cholesterol-ester-9,12,15,18,21-tetra in the endoplasmic reticulum. Acyl Coenzyme A:Cholesterol O-Acyltransferase, encoded by Soat1 or Soat2.
- h2o + cholesterol-ester-9,12,15,18,21-tetra -> H+ + chsterol c + 9z,12z,15z,18z,21z-tetracosapentaenoic acid in the endoplasmic reticulum. Steryl-Ester Acylhydrolase, encoded by Lipa or Cel.
- chsterol c + tetracosahexaenoyl coenzyme a -> CoA + cholesterol-ester-6,9,12,15,18,21-tetra in the endoplasmic reticulum. Acyl Coenzyme A:Cholesterol O-Acyltransferase, encoded by Soat1 or Soat2.
- h2o + cholesterol-ester-6,9,12,15,18,21-tetra -> H+ + chsterol c + 6z,9z,12z,15z,18z,21z-tetracosahexaenoic acid in the endoplasmic reticulum. Steryl-Ester Acylhydrolase, encoded by Lipa or Cel.
- chsterol c + cervonyl coenzyme a -> CoA + Cholest-5-En-3Beta-Yl (4Z,7Z,10Z,13Z,16Z,19Z-Docosahexaenoate) in the endoplasmic reticulum. Acyl Coenzyme A:Cholesterol O-Acyltransferase, encoded by Soat1 or Soat2.
- h2o + Cholest-5-En-3Beta-Yl (4Z,7Z,10Z,13Z,16Z,19Z-Docosahexaenoate) -> H+ + chsterol c + cervonic acid, c22:6 n-3 in the endoplasmic reticulum. Steryl-Ester Acylhydrolase, encoded by Lipa or Cel.
- chsterol c + 11z,14z,17z-eicosatrienoyl coenzyme a -> CoA + cholesterol-ester-11,14,17-eico in the endoplasmic reticulum. Acyl Coenzyme A:Cholesterol O-Acyltransferase, encoded by Soat1 or Soat2.
- h2o + cholesterol-ester-11,14,17-eico -> H+ + chsterol c + 11z,14z,17z-eicosatrienoic acid in the endoplasmic reticulum. Steryl-Ester Acylhydrolase, encoded by Lipa or Cel.
- chsterol c + 13z,16z,19z-docosatrienoyl coenzyme a -> CoA + cholesterol-ester-13,16,19-doco in the endoplasmic reticulum. Acyl Coenzyme A:Cholesterol O-Acyltransferase, encoded by Soat1 or Soat2.
- h2o + cholesterol-ester-13,16,19-doco -> H+ + chsterol c + 13z,16z,19z-docosatrienoic acid in the endoplasmic reticulum. Steryl-Ester Acylhydrolase, encoded by Lipa or Cel.
- chsterol c + dihomo-gamma-linolenyl coenzyme a -> CoA + cholest-5-en-3beta-yl (8z,11z,14z-eicosatrienoate) in the endoplasmic reticulum. Acyl Coenzyme A:Cholesterol O-Acyltransferase, encoded by Soat1 or Soat2.
- h2o + cholest-5-en-3beta-yl (8z,11z,14z-eicosatrienoate) -> H+ + chsterol c + dihomo-gamma-linolenic acid (n-6) in the endoplasmic reticulum. Steryl-Ester Acylhydrolase, encoded by Lipa or Cel.
- chsterol c + adrenyl coenzyme a -> CoA + cholest-5-en-3beta-yl (7z,10z,13z,16z-docosatetraenoate) in the endoplasmic reticulum. Acyl Coenzyme A:Cholesterol O-Acyltransferase, encoded by Soat1 or Soat2.
- h2o + cholest-5-en-3beta-yl (7z,10z,13z,16z-docosatetraenoate) -> H+ + chsterol c + adrenic acid in the endoplasmic reticulum. Steryl-Ester Acylhydrolase, encoded by Lipa or Cel.
- chsterol c + tetracosatetraenoyl coenzyme a -> CoA + cholesterol-ester-9,12,15,18-tetraco in the endoplasmic reticulum. Acyl Coenzyme A:Cholesterol O-Acyltransferase, encoded by Soat1 or Soat2.
- h2o + cholesterol-ester-9,12,15,18-tetraco -> H+ + chsterol c + 9z,12z,15z,18z-tetracosatetraenoic acid in the endoplasmic reticulum. Steryl-Ester Acylhydrolase, encoded by Lipa or Cel.
- chsterol c + tetracosapentaenoyl coenzyme a, n-6 -> CoA + cholesterol-ester-6,9,12,15,18-tetraco in the endoplasmic reticulum. Acyl Coenzyme A:Cholesterol O-Acyltransferase, encoded by Soat1 or Soat2.
- h2o + cholesterol-ester-6,9,12,15,18-tetraco -> H+ + chsterol c + 6z,9z,12z,15z,18z-tetracosapentaenoic acid in the endoplasmic reticulum. Steryl-Ester Acylhydrolase, encoded by Lipa or Cel.
- chsterol c + docosa-4,7,10,13,16-pentaenoyl coenzyme a -> CoA + cholesterol-ester-4,7,10,13,16-docosa in the endoplasmic reticulum. Acyl Coenzyme A:Cholesterol O-Acyltransferase, encoded by Soat1 or Soat2.
- h2o + cholesterol-ester-4,7,10,13,16-docosa -> H+ + chsterol c + (4z,7z,10z,13z,16z)-docosa-4,7,10,13,16-pentaenoic acid in the endoplasmic reticulum. Steryl-Ester Acylhydrolase, encoded by Lipa or Cel.
- chsterol c + (11z,14z)-icosadienoyl coenzyme a -> CoA + cholest-5-en-3beta-yl (11z,14z-eicosadienoate) in the endoplasmic reticulum. Acyl Coenzyme A:Cholesterol O-Acyltransferase, encoded by Soat1 or Soat2.
- h2o + cholest-5-en-3beta-yl (11z,14z-eicosadienoate) -> H+ + chsterol c + 11z,14z-eicosadienoic acid in the endoplasmic reticulum. Steryl-Ester Acylhydrolase, encoded by Lipa or Cel.
- chsterol c + 13z,16z-docosadienoyl coenzyme a -> CoA + cholest-5-en-3beta-yl (13z,16z-docosadienoate) in the endoplasmic reticulum. Acyl Coenzyme A:Cholesterol O-Acyltransferase, encoded by Soat1 or Soat2.
- h2o + cholest-5-en-3beta-yl (13z,16z-docosadienoate) -> H+ + chsterol c + 13z,16z-docosadienoic acid in the endoplasmic reticulum. Steryl-Ester Acylhydrolase, encoded by Lipa or Cel.
- NADP+ + 5alpha-cholest-7-en-3beta-ol <-> H+ + NADPH + 5alpha-cholesta-7,24-dien-3beta-ol in the endoplasmic reticulum. lanosterol D24-reductase Biosynthesis of steroids EC:1.3.1.72, encoded by Dhcr24.
- FADH2 + 5alpha-cholesta-7,24-dien-3beta-ol -> FAD + 5alpha-cholest-7-en-3beta-ol in the endoplasmic reticulum. 24-dehydrocholesterol reductase [Precursor], encoded by Dhcr24 or Cyp7a1.
- 5alpha-cholest-7-en-3beta-ol <-> 5alpha-cholest-8-en-3beta-ol in the endoplasmic reticulum. 5Alpha-Cholest-7-En-3Beta-Ol Delta7-Delta8-Isomerase, encoded by Ebp.
- H+ + NADPH + zymosterol c27h44o <-> NADP+ + 5alpha-cholest-8-en-3beta-ol in the endoplasmic reticulum. 24-dehydrocholesterol reductase (NADPH) (EC 1.3.1.72), encoded by Dhcr24.
- o2 + H+ + NADPH + 5alpha-cholesta-7,24-dien-3beta-ol -> 2 h2o + NADP+ + 7-dehydrodesmosterol in the endoplasmic reticulum. Lathosterol oxidase, encoded by Sc5d.
- H+ + NADPH + 7-dehydrodesmosterol -> NADP+ + desmosterol; 3beta-cholesta-5,24-dien-3-ol in the endoplasmic reticulum. 7-dehydrocholesterol reductase (EC 1.3.1.21), encoded by Dhcr7.
- FADH2 + desmosterol; 3beta-cholesta-5,24-dien-3-ol -> FAD + chsterol c in the endoplasmic reticulum. 24-dehydrocholesterol reductase [Precursor], encoded by Dhcr24.
- zymosterol c27h44o -> 5alpha-cholesta-7,24-dien-3beta-ol in the endoplasmic reticulum. 3-beta-hydroxysteroid-delta(8),delta(7)-isomerase (EC 5.3.3.5), encoded by Ebp.
- o2 + NAD+ + 4 methylzymosterol intermediate 2 c28h44o -> co2 + H+ + NADH + 5alpha-Cholesta-8,24-dien-3-one in the endoplasmic reticulum. C-4 methyl sterol oxidase, encoded by Msmo1 or Nsdhl or Faxdc2.
- NAD+ + 4 methylzymosterol intermediate 1 c29h46o3 -> co2 + H+ + NADH + 4 methylzymosterol intermediate 2 c28h44o in the endoplasmic reticulum. C-3 sterol dehydrogenase (4-methylzymosterol) (EC 5.3.3.1), encoded by Nsdhl or LOC100768776.
- h2o + 1-gamma-linolenoyl-cholesterol, cholesterol-ester (18:3, delta 6, 9, 12) -> chsterol c + H+ + gamma-linolenic acid in the lysosome. Hydrolysis of 1-Gamma-Linolenoyl-Cholesterol, Cholesterol-Ester (18:3, Delta 6, 9, 12), encoded by Lipa or Cel.
- h2o + 1-timnodnoyl-cholesterol, cholesterol-ester (20:5, delta 5,8,11,14,17) -> chsterol c + H+ + 5,8,11,14,17-eicosapentenoic acid in the lysosome. Steryl-Ester Acylhydrolase, encoded by Lipa or Cel.
- h2o + cholesteryl docosahexanoate, cholesterol-ester (22:6, delta 4,7,10,13,16,19) -> chsterol c + H+ + cervonic acid, c22:6 n-3 in the lysosome. Steryl-Ester Acylhydrolase, encoded by Lipa or Cel.
- 2 farnesyl diphosphate -> presqualene diphosphate + diphosphate in the endoplasmic reticulum. Farnesyl-diphosphate farnesyltransferase, encoded by Fdft1.
- h2o + acetyl-coa + acetoacetyl-coa -> CoA + H+ + hydroxymethylglutaryl coa c27h39n7o20p3s in the mitochondrion. Hydroxymethylglutaryl CoA synthase (ir), encoded by Hmgcs2.
- hydroxymethylglutaryl coa c27h39n7o20p3s -> acetyl-coa + acetoacetate in the mitochondrion. hydroxymethylglutaryl-CoA lyase (EC 4.1.3.4), encoded by Hmgcl.
- CoA + atp c10h12n5o13p3 + acetoacetate -> amp c10h12n5o7p + diphosphate + acetoacetyl-coa in the mitochondrion. acetoacetyl-CoA synthetase (EC 6.2.1.16), encoded by Aacs.

Genes: Acat1, Tm7sf2, Nsdhl, LOC100768776, Hsd17b7, Msmo1, Faxdc2, Soat1, Soat2, Dhcr24, Cyp7a1, Dhcr7, Ggps1, Fdps, Mvd, Ebp, Hmgcr, Hmgcs1, Hmgcs2, Hmgcl, Fdft1, Sqle, Lss, LOC100762189, Lbr, Sc5d, Lipa, Cel, Idi1, Idi2, Lcat, Mvk, Pmvk, Aacs